Dioxin degradation in Streptomyces coelicolor (strain ATCC BAA-471 / A3(2) / M145)
Subsystem of Path2Models BMID000000140248, a genome-scale metabolic model of Streptomyces coelicolor (strain ATCC BAA-471 / A3(2) / M145). It holds 9 reactions and 14 genes.
The model assigns no subsystems; reactions are grouped by the KEGG pathway of their KEGG reaction, so a group may be only a fragment of its pathway. Arrows are two-way because the pipeline did not curate directions.

- H2O + 2-Hydroxy-2,4-pentadienoate <-> 4-hydroxy-2-oxopentanoate in the intracellular. R02601 (EC 4.2.1.-, 4.2.1.80), encoded by SCP1_299 or SCP1_55c.
- pyruvate + acetaldehyde <-> 4-hydroxy-2-oxopentanoate in the intracellular. 4-hydroxy-2-oxopentanoate pyruvate-lyase (acetaldehyde-forming) (EC 4.1.3.39), encoded by SCP1_301 or SCP1_53c or MetaCyc_SCP1_301_MONOMER or MetaCyc_SCP1_53C_MONOMER.
- H(+) + NADH(2-) + acetyl-CoA(4-) <-> CoA + acetaldehyde + NAD(+) in the intracellular. acetaldehyde:NAD+ oxidoreductase (CoA-acetylating) (EC 1.2.1.10), encoded by SCP1_300 or SCP1_54c or MetaCyc_SCP1_300_MONOMER or MetaCyc_SCP1_54C_MONOMER.
- H(+) + NADH(2-) + biphenyl + dioxygen <-> (1S,2R)-3-phenylcyclohexa-3,5-diene-1,2-diol + NAD(+) in the intracellular. biphenyl,NADH2:oxygen oxidoreductase (2,3-hydroxylating) (EC 1.14.12.18), encoded by SCO1923.
- H(+) + biphenyl + dioxygen + NADPH <-> (1S,2R)-3-phenylcyclohexa-3,5-diene-1,2-diol + NADP(+) in the intracellular. biphenyl,NADH:oxygen oxidoreductase (2,3-hydroxylating) (EC 1.14.12.18), encoded by SCO1923.
- H(+) + dioxygen + NADPH + 4-chlorobiphenyl <-> NADP(+) + (1S,2R)-3-(4-chlorophenyl)cyclohexa-3,5-diene-1,2-diol in the intracellular. R05262 (EC 1.14.12.18), encoded by SCO1923.
- H(+) + NADH(2-) + dioxygen + 4-chlorobiphenyl <-> (1S,2R)-3-(4-chlorophenyl)cyclohexa-3,5-diene-1,2-diol + NAD(+) in the intracellular. biphenyl,NADH:oxygen oxidoreductase (2,3-hydroxylating) (EC 1.14.12.18), encoded by SCO1923.
- 2 H(+) + NADH(2-) + salicylate + dioxygen <-> CO(2) + catechol + H2O + NAD(+) in the intracellular. salicylate,NADH:oxygen oxidoreductase (1-hydroxylating, decarboxylating) (EC 1.14.13.1), encoded by SCO3245 or MetaCyc_SCO3245_MONOMER.
- (3E)-2-oxohex-3-enedioate <-> (3E)-2-oxohex-3-enedioate in the intracellular. R03966 (EC 5.3.2.-, 5.3.2.6), encoded by SCO4682.

Genes: SCP1_301, SCP1_53c, MetaCyc_SCP1_301_MONOMER, MetaCyc_SCP1_53C_MONOMER, SCP1_299, SCP1_55c, SCO4682, SCP1_300, SCP1_54c, MetaCyc_SCP1_300_MONOMER, MetaCyc_SCP1_54C_MONOMER, SCO1923, SCO3245, MetaCyc_SCO3245_MONOMER